A KEGG organism pathway
Organism: Moraxella sp. DOX410 (Prokaryotes > Bacteria > other Gammaproteobacteria > Moraxella)
The steps and any description are KEGG's general ones. This genome's genes are matched to them by orthology.
Only part of this genome's gene assignments is listed here. (part 1 of 2)

Reaction sequence 1 (genes listed for only part of it)
1) 5-Phospho-alpha-D-ribose 1-diphosphate <=> 1-(5-Phospho-D-ribosyl)-ATP. 1-(5-Phospho-D-ribosyl)-ATP + Diphosphate <=> ATP + 5-Phospho-alpha-D-ribose 1-diphosphate (R01071, EC 2.4.2.17). Catalysed by ATP phosphoribosyltransferase: hisG (RNZ41_02455).
2) 1-(5-Phospho-D-ribosyl)-ATP <=> Phosphoribosyl-AMP. 1-(5-Phospho-D-ribosyl)-ATP + H2O <=> Phosphoribosyl-AMP + Diphosphate (R04035, EC 3.6.1.31). Catalysed by phosphoribosyl-AMP cyclohydrolase / phosphoribosyl-ATP pyrophosphohydrolase: hisI (RNZ41_09585).
3) Phosphoribosyl-AMP <=> 5-(5-Phospho-D-ribosylaminoformimino)-1-(5-phosphoribosyl)-imidazole-4-carboxamide. Phosphoribosyl-AMP + H2O <=> 5-(5-Phospho-D-ribosylaminoformimino)-1-(5-phosphoribosyl)-imidazole-4-carboxamide (R04037, EC 3.5.4.19). Catalysed by phosphoribosyl-AMP cyclohydrolase / phosphoribosyl-ATP pyrophosphohydrolase: hisI.
4) 5-(5-Phospho-D-ribosylaminoformimino)-1-(5-phosphoribosyl)-imidazole-4-carboxamide <=> N-(5'-Phospho-D-1'-ribulosylformimino)-5-amino-1-(5''-phospho-D-ribosyl)-4-imidazolecarboxamide (R04640, EC 5.3.1.16). Catalysed by phosphoribosylformimino-5-aminoimidazole carboxamide ribotide isomerase: hisA (RNZ41_00640).
5) N-(5'-Phospho-D-1'-ribulosylformimino)-5-amino-1-(5''-phospho-D-ribosyl)-4-imidazolecarboxamide <=> D-erythro-1-(Imidazol-4-yl)glycerol 3-phosphate. N-(5'-Phospho-D-1'-ribulosylformimino)-5-amino-1-(5''-phospho-D-ribosyl)-4-imidazolecarboxamide + L-Glutamine <=> D-erythro-1-(Imidazol-4-yl)glycerol 3-phosphate + 1-(5'-Phosphoribosyl)-5-amino-4-imidazolecarboxamide + L-Glutamate (R04558, EC 4.3.2.10). Catalysed by imidazole glycerol-phosphate synthase subunit HisF: hisF (RNZ41_00760); imidazole glycerol-phosphate synthase subunit HisH: hisH (RNZ41_10455).
6) D-erythro-1-(Imidazol-4-yl)glycerol 3-phosphate <=> 3-(Imidazol-4-yl)-2-oxopropyl phosphate. D-erythro-1-(Imidazol-4-yl)glycerol 3-phosphate <=> 3-(Imidazol-4-yl)-2-oxopropyl phosphate + H2O (R03457, EC 4.2.1.19). Catalysed by imidazoleglycerol-phosphate dehydratase: hisB (RNZ41_10660).
7) 3-(Imidazol-4-yl)-2-oxopropyl phosphate <=> L-Histidinol phosphate. L-Histidinol phosphate + 2-Oxoglutarate <=> 3-(Imidazol-4-yl)-2-oxopropyl phosphate + L-Glutamate (R03243, EC 2.6.1.9). Catalysed by histidinol-phosphate aminotransferase: hisC (RNZ41_03040), hisC (RNZ41_05490).
8) L-Histidinol phosphate <=> L-Histidinol. Reaction R03013.
9) L-Histidinol <=> L-Histidinal. L-Histidinol + NAD+ <=> L-Histidinal + NADH + H+ (R03012, EC 1.1.1.23). Catalysed by histidinol dehydrogenase: hisD (RNZ41_02465).
10) L-Histidinal <=> L-Histidine. L-Histidinal + H2O + NAD+ <=> L-Histidine + NADH + H+ (R01163, EC 1.1.1.23). Catalysed by histidinol dehydrogenase: hisD.

Reaction sequence 2 (genes listed for only part of it)
1) L-Glutamate <=> L-Glutamyl-tRNA(Glu). tRNA(Glu) + L-Glutamate + ATP <=> L-Glutamyl-tRNA(Glu) + Diphosphate + AMP (R05578, EC 6.1.1.17). Catalysed by glutamyl-tRNA synthetase: gltX (RNZ41_00815).
2) L-Glutamyl-tRNA(Glu) <=> (S)-4-Amino-5-oxopentanoate. L-Glutamyl-tRNA(Glu) + NADPH + H+ <=> (S)-4-Amino-5-oxopentanoate + tRNA(Glu) + NADP+ (R04109, EC 1.2.1.70). Catalysed by glutamyl-tRNA reductase: hemA (RNZ41_00290).
3) (S)-4-Amino-5-oxopentanoate <=> 5-Aminolevulinate. 5-Aminolevulinate <=> (S)-4-Amino-5-oxopentanoate (R02272, EC 5.4.3.8). Catalysed by glutamate-1-semialdehyde 2,1-aminomutase: hemL (RNZ41_02050).
4) 5-Aminolevulinate <=> Porphobilinogen. 2 5-Aminolevulinate <=> Porphobilinogen + 2 H2O (R00036, EC 4.2.1.24). Catalysed by porphobilinogen synthase: hemB (RNZ41_07685).
5) Porphobilinogen <=> Hydroxymethylbilane. 4 Porphobilinogen + H2O <=> Hydroxymethylbilane + 4 Ammonia (R00084, EC 2.5.1.61). Catalysed by hydroxymethylbilane synthase: hemC (RNZ41_00705).
6) Hydroxymethylbilane <=> Uroporphyrinogen III. Reaction R03165.
7) Uroporphyrinogen III <=> Coproporphyrinogen III. Uroporphyrinogen III <=> Coproporphyrinogen III + 4 CO2 (R03197, EC 4.1.1.37). Catalysed by uroporphyrinogen decarboxylase: hemE (RNZ41_03985).
8) Coproporphyrinogen III <=> Protoporphyrinogen IX. Coproporphyrinogen III + Oxygen <=> Protoporphyrinogen IX + 2 CO2 + 2 H2O (R03220, EC 1.3.3.3). Catalysed by coproporphyrinogen III oxidase: hemF (RNZ41_03400). Alternatively: Coproporphyrinogen III + 2 S-Adenosyl-L-methionine <=> Protoporphyrinogen IX + 2 CO2 + 2 L-Methionine + 2 5'-Deoxyadenosine (R06895, EC 1.3.98.3). Catalysed by oxygen-independent coproporphyrinogen III oxidase: hemN (RNZ41_00155).
9) Protoporphyrinogen IX => Protoporphyrin. Protoporphyrinogen IX + 3 Acceptor <=> Protoporphyrin + 3 Reduced acceptor (R12605, EC 1.3.99.-). Catalysed by protoporphyrinogen IX oxidase: hemJ (RNZ41_01335).
10) Protoporphyrin <=> Heme. Protoporphyrin + Fe2+ <=> Heme + 2 H+ (R00310, EC 4.98.1.1). Catalysed by protoporphyrin/coproporphyrin ferrochelatase: hemH (RNZ41_09660).

Reaction sequence 3 (genes listed for only part of it)
1) Pyruvate <=> (S)-2-Acetolactate. (S)-2-Acetolactate + CO2 <=> 2 Pyruvate (R00226, EC 2.2.1.6). Catalysed by acetolactate synthase I/II/III large subunit: RNZ41_06035; acetolactate synthase I/III small subunit: ilvN (RNZ41_06030).
2) (S)-2-Acetolactate <=> 3-Hydroxy-3-methyl-2-oxobutanoic acid (R05071, EC 1.1.1.86). Catalysed by ketol-acid reductoisomerase: ilvC (RNZ41_06025).
3) 3-Hydroxy-3-methyl-2-oxobutanoic acid <=> (R)-2,3-Dihydroxy-3-methylbutanoate. (R)-2,3-Dihydroxy-3-methylbutanoate + NADP+ <=> 3-Hydroxy-3-methyl-2-oxobutanoic acid + NADPH + H+ (R04440, EC 1.1.1.86). Catalysed by ketol-acid reductoisomerase: ilvC.
Alternative to steps 2-3: (S)-2-Acetolactate => (R)-2,3-Dihydroxy-3-methylbutanoate. (R)-2,3-Dihydroxy-3-methylbutanoate + NADP+ <=> (S)-2-Acetolactate + NADPH + H+ (R04439, EC 1.1.1.86). Catalysed by ketol-acid reductoisomerase: ilvC.
4) (R)-2,3-Dihydroxy-3-methylbutanoate <=> 3-Methyl-2-oxobutanoic acid. (R)-2,3-Dihydroxy-3-methylbutanoate <=> 3-Methyl-2-oxobutanoic acid + H2O (R04441, EC 4.2.1.9). Catalysed by dihydroxy-acid dehydratase: ilvD (RNZ41_04130).
5) 3-Methyl-2-oxobutanoic acid <=> L-Valine. Reaction R01214.
6) New starting compound: 2-Oxobutanoate <=> (S)-2-Aceto-2-hydroxybutanoate. Pyruvate + 2-Oxobutanoate <=> (S)-2-Aceto-2-hydroxybutanoate + CO2 (R08648, EC 2.2.1.6). Catalysed by acetolactate synthase I/II/III large subunit: RNZ41_06035; acetolactate synthase I/III small subunit: ilvN.
7) (S)-2-Aceto-2-hydroxybutanoate <=> (R)-3-Hydroxy-3-methyl-2-oxopentanoate (R05069, EC 1.1.1.86). Catalysed by ketol-acid reductoisomerase: ilvC.
8) (R)-3-Hydroxy-3-methyl-2-oxopentanoate <=> (R)-2,3-Dihydroxy-3-methylpentanoate. (R)-2,3-Dihydroxy-3-methylpentanoate + NADP+ <=> (R)-3-Hydroxy-3-methyl-2-oxopentanoate + NADPH + H+ (R05068, EC 1.1.1.86). Catalysed by ketol-acid reductoisomerase: ilvC.
9) (R)-2,3-Dihydroxy-3-methylpentanoate <=> (S)-3-Methyl-2-oxopentanoic acid. (R)-2,3-Dihydroxy-3-methylpentanoate <=> (S)-3-Methyl-2-oxopentanoic acid + H2O (R05070, EC 4.2.1.9). Catalysed by dihydroxy-acid dehydratase: ilvD.
10) (S)-3-Methyl-2-oxopentanoic acid <=> L-Isoleucine. Reaction R02199.

Reaction sequence 4 (genes listed for only part of it)
1) Phosphoenolpyruvate + D-Erythrose 4-phosphate <=> 2-Dehydro-3-deoxy-D-arabino-heptonate 7-phosphate. Phosphoenolpyruvate + D-Erythrose 4-phosphate + H2O <=> 2-Dehydro-3-deoxy-D-arabino-heptonate 7-phosphate + Orthophosphate (R01826, EC 2.5.1.54). Catalysed by 3-deoxy-7-phosphoheptulonate synthase: RNZ41_05875.
2) 2-Dehydro-3-deoxy-D-arabino-heptonate 7-phosphate <=> 3-Dehydroquinate. 2-Dehydro-3-deoxy-D-arabino-heptonate 7-phosphate <=> 3-Dehydroquinate + Orthophosphate (R03083, EC 4.2.3.4). Catalysed by 3-dehydroquinate synthase: aroB (RNZ41_08050).
3) 3-Dehydroquinate <=> 3-Dehydroshikimate. 3-Dehydroquinate <=> 3-Dehydroshikimate + H2O (R03084, EC 4.2.1.10). Catalysed by 3-dehydroquinate dehydratase II: aroQ (RNZ41_05740).
4) 3-Dehydroshikimate <=> Shikimate. Shikimate + NADP+ <=> 3-Dehydroshikimate + NADPH + H+ (R02413, EC 1.1.1.25). Catalysed by shikimate dehydrogenase: aroE (RNZ41_09065).
5) Shikimate <=> Shikimate 3-phosphate. ATP + Shikimate <=> ADP + Shikimate 3-phosphate (R02412, EC 2.7.1.71). Catalysed by shikimate kinase: RNZ41_08055.
6) Shikimate 3-phosphate <=> 5-O-(1-Carboxyvinyl)-3-phosphoshikimate. Reaction R03460.
7) 5-O-(1-Carboxyvinyl)-3-phosphoshikimate <=> Chorismate. 5-O-(1-Carboxyvinyl)-3-phosphoshikimate <=> Chorismate + Orthophosphate (R01714, EC 4.2.3.5). Catalysed by chorismate synthase: aroC (RNZ41_03810).

Reaction sequence 5 (genes listed for only part of it)
1) Acetyl-CoA + Oxaloacetate <=> Citrate. Citrate + CoA <=> Acetyl-CoA + H2O + Oxaloacetate (R00351, EC 2.3.3.1, 2.3.3.5). Catalysed by citrate synthase: gltA (RNZ41_01170); 2-methylcitrate synthase: prpC (RNZ41_04250).
2) Citrate <=> cis-Aconitate. Citrate <=> cis-Aconitate + H2O (R01325, EC 4.2.1.3). Catalysed by aconitate hydratase 2 / 2-methylisocitrate dehydratase: acnB (RNZ41_04620).
3) cis-Aconitate <=> Isocitrate. Isocitrate <=> cis-Aconitate + H2O (R01900, EC 4.2.1.3). Catalysed by aconitate hydratase 2 / 2-methylisocitrate dehydratase: acnB.
4) Isocitrate <=> Glyoxylate. Reaction R00479.
5) Acetyl-CoA + Glyoxylate <=> (S)-Malate. (S)-Malate + CoA <=> Acetyl-CoA + H2O + Glyoxylate (R00472, EC 2.3.3.9). Catalysed by malate synthase: RNZ41_08815.
6) (S)-Malate <=> Oxaloacetate. (S)-Malate + NAD+ <=> Oxaloacetate + NADH + H+ (R00342, EC 1.1.1.37). Catalysed by malate dehydrogenase: RNZ41_02690.

Reaction sequence 6
1) 3-Methyl-2-oxobutanoic acid + Acetyl-CoA <=> alpha-Isopropylmalate. alpha-Isopropylmalate + CoA <=> Acetyl-CoA + 3-Methyl-2-oxobutanoic acid + H2O (R01213, EC 2.3.3.13). Catalysed by 2-isopropylmalate synthase: leuA (RNZ41_06650).
2) alpha-Isopropylmalate <=> (2R,3S)-3-Isopropylmalate. alpha-Isopropylmalate <=> 2-Isopropylmaleate + H2O (R03968, EC 4.2.1.33). Catalysed by 3-isopropylmalate/(R)-2-methylmalate dehydratase large subunit: leuC (RNZ41_03720); 3-isopropylmalate/(R)-2-methylmalate dehydratase small subunit: leuD (RNZ41_03715). Then: (2R,3S)-3-Isopropylmalate <=> 2-Isopropylmaleate + H2O (R04001, EC 4.2.1.33). Catalysed by 3-isopropylmalate/(R)-2-methylmalate dehydratase large subunit: leuC; 3-isopropylmalate/(R)-2-methylmalate dehydratase small subunit: leuD.
3) (2R,3S)-3-Isopropylmalate => 4-Methyl-2-oxopentanoate. (2R,3S)-3-Isopropylmalate + NAD+ <=> (2S)-2-Isopropyl-3-oxosuccinate + NADH + H+ (R04426, EC 1.1.1.85). Catalysed by 3-isopropylmalate dehydrogenase: leuB (RNZ41_03705). Then: 4-Methyl-2-oxopentanoate + CO2 <=> (2S)-2-Isopropyl-3-oxosuccinate (R01652). Non-enzymatic.

Reaction sequence 7
1) D-Glucose 1-phosphate <=> dTDP-glucose. dTTP + D-Glucose 1-phosphate <=> Diphosphate + dTDP-glucose (R02328, EC 2.7.7.24). Catalysed by glucose-1-phosphate thymidylyltransferase: rfbA (RNZ41_04765).
2) dTDP-glucose <=> dTDP-4-oxo-6-deoxy-D-glucose. dTDP-glucose <=> dTDP-4-oxo-6-deoxy-D-glucose + H2O (R06513, EC 4.2.1.46). Catalysed by dTDP-glucose 4,6-dehydratase: rfbB (RNZ41_04755).
3) dTDP-4-oxo-6-deoxy-D-glucose <=> dTDP-4-dehydro-beta-L-rhamnose (R06514, EC 5.1.3.13). Catalysed by dTDP-4-dehydrorhamnose 3,5-epimerase: rfbC (RNZ41_04770).
4) dTDP-4-dehydro-beta-L-rhamnose <=> dTDP-L-rhamnose. dTDP-L-rhamnose + NADP+ <=> dTDP-4-dehydro-beta-L-rhamnose + NADPH + H+ (R02777, EC 1.1.1.133). Catalysed by dTDP-4-dehydrorhamnose reductase: rfbD (RNZ41_04760).

Reaction sequence 8
1) Chorismate <=> Prephenate (R01715, EC 5.4.99.5). Catalysed by chorismate mutase / prephenate dehydratase: pheA (RNZ41_05495).
2) Prephenate <=> Phenylpyruvate. Prephenate <=> Phenylpyruvate + H2O + CO2 (R01373, EC 4.2.1.51). Catalysed by chorismate mutase / prephenate dehydratase: pheA.
3) Phenylpyruvate <=> L-Phenylalanine. L-Phenylalanine + 2-Oxoglutarate <=> Phenylpyruvate + L-Glutamate (R00694, EC 2.6.1.9). Catalysed by histidinol-phosphate aminotransferase: hisC.

Reaction sequence 9
1) L-Serine <=> O-Acetyl-L-serine. L-Serine + Acetyl-CoA <=> O-Acetyl-L-serine + CoA (R00586, EC 2.3.1.30). Catalysed by serine O-acetyltransferase: cysE (RNZ41_04430).
2) O-Acetyl-L-serine + Hydrogen sulfide <=> L-Cysteine. O-Acetyl-L-serine + Hydrogen sulfide <=> L-Cysteine + Acetate (R00897, EC 2.5.1.47). Catalysed by cysteine synthase: cysK (RNZ41_04360).

Reaction sequence 10 (genes listed for only part of it)
1) D-Glyceraldehyde 3-phosphate + Pyruvate <=> 1-Deoxy-D-xylulose 5-phosphate. Reaction R05636.
2) 1-Deoxy-D-xylulose 5-phosphate <=> 2-C-Methyl-D-erythritol 4-phosphate. 2-C-Methyl-D-erythritol 4-phosphate + NADP+ <=> 1-Deoxy-D-xylulose 5-phosphate + NADPH + H+ (R05688, EC 1.1.1.267). Catalysed by 1-deoxy-D-xylulose-5-phosphate reductoisomerase: ispC (RNZ41_06105).
3) 2-C-Methyl-D-erythritol 4-phosphate <=> 4-(Cytidine 5'-diphospho)-2-C-methyl-D-erythritol. 2-C-Methyl-D-erythritol 4-phosphate + CTP <=> 4-(Cytidine 5'-diphospho)-2-C-methyl-D-erythritol + Diphosphate (R05633, EC 2.7.7.60). Catalysed by 2-C-methyl-D-erythritol 4-phosphate cytidylyltransferase: ispD (RNZ41_08750).
4) 4-(Cytidine 5'-diphospho)-2-C-methyl-D-erythritol <=> 2-Phospho-4-(cytidine 5'-diphospho)-2-C-methyl-D-erythritol. 4-(Cytidine 5'-diphospho)-2-C-methyl-D-erythritol + ATP <=> 2-Phospho-4-(cytidine 5'-diphospho)-2-C-methyl-D-erythritol + ADP (R05634, EC 2.7.1.148). Catalysed by 4-diphosphocytidyl-2-C-methyl-D-erythritol kinase: ispE (RNZ41_09720).
5) 2-Phospho-4-(cytidine 5'-diphospho)-2-C-methyl-D-erythritol <=> 2-C-Methyl-D-erythritol 2,4-cyclodiphosphate. 2-Phospho-4-(cytidine 5'-diphospho)-2-C-methyl-D-erythritol <=> 2-C-Methyl-D-erythritol 2,4-cyclodiphosphate + CMP (R05637, EC 4.6.1.12). Catalysed by 2-C-methyl-D-erythritol 2,4-cyclodiphosphate synthase: ispF (RNZ41_08335).
6) 2-C-Methyl-D-erythritol 2,4-cyclodiphosphate <=> 1-Hydroxy-2-methyl-2-butenyl 4-diphosphate. 2-C-Methyl-D-erythritol 2,4-cyclodiphosphate + 2 Reduced ferredoxin <=> 1-Hydroxy-2-methyl-2-butenyl 4-diphosphate + H2O + 2 Oxidized ferredoxin (R08689, EC 1.17.7.1). Catalysed by (E)-4-hydroxy-3-methylbut-2-enyl-diphosphate synthase: ispG (RNZ41_04905). Alternatively: 1-Hydroxy-2-methyl-2-butenyl 4-diphosphate + H2O + Oxidized flavodoxin <=> 2-C-Methyl-D-erythritol 2,4-cyclodiphosphate + Reduced flavodoxin (R10859, EC 1.17.7.3). Catalysed by (E)-4-hydroxy-3-methylbut-2-enyl-diphosphate synthase: ispG.
7) 1-Hydroxy-2-methyl-2-butenyl 4-diphosphate <=> Isopentenyl diphosphate. 1-Hydroxy-2-methyl-2-butenyl 4-diphosphate + 2 Reduced ferredoxin + 2 H+ <=> Isopentenyl diphosphate + 2 Oxidized ferredoxin + H2O (R05884, EC 1.17.7.4). Catalysed by 4-hydroxy-3-methylbut-2-en-1-yl diphosphate reductase: ispH (RNZ41_06855).
8) Isopentenyl diphosphate <=> Dimethylallyl diphosphate. Reaction R01123.

Reaction sequence 11 (genes listed for only part of it)
1) L-Glutamyl-tRNA(Glu) <=> (S)-4-Amino-5-oxopentanoate. Reaction R04109 (hemA), as in step 2 of reaction sequence 2.
2) (S)-4-Amino-5-oxopentanoate <=> 5-Aminolevulinate. Reaction R02272 (hemL), as in step 3 of reaction sequence 2.
3) 5-Aminolevulinate <=> Porphobilinogen. Reaction R00036 (hemB), as in step 4 of reaction sequence 2.
4) Porphobilinogen <=> Hydroxymethylbilane. Reaction R00084 (hemC), as in step 5 of reaction sequence 2.
5) Hydroxymethylbilane <=> Uroporphyrinogen III. Reaction R03165.
6) Uroporphyrinogen III <=> Precorrin 2. 2 S-Adenosyl-L-methionine + Uroporphyrinogen III <=> 2 S-Adenosyl-L-homocysteine + Precorrin 2 (R03194, EC 2.1.1.107). Catalysed by uroporphyrin-III C-methyltransferase / precorrin-2 dehydrogenase / sirohydrochlorin ferrochelatase: cysG (RNZ41_05080), cobA (RNZ41_08440); uroporphyrin-III C-methyltransferase: cobA (RNZ41_11175).
7) Precorrin 2 <=> Sirohydrochlorin. Precorrin 2 + NAD+ <=> Sirohydrochlorin + NADH + H+ (R03947, EC 1.3.1.76). Catalysed by uroporphyrin-III C-methyltransferase / precorrin-2 dehydrogenase / sirohydrochlorin ferrochelatase: cysG, cobA.
8) Sirohydrochlorin <=> Siroheme. Siroheme + 2 H+ <=> Fe2+ + Sirohydrochlorin (R02864, EC 4.99.1.4). Catalysed by uroporphyrin-III C-methyltransferase / precorrin-2 dehydrogenase / sirohydrochlorin ferrochelatase: cysG, cobA.

Reaction sequence 12 (genes listed for only part of it)
1) L-Aspartate <=> 4-Phospho-L-aspartate. Reaction R00480.
2) 4-Phospho-L-aspartate <=> L-Aspartate 4-semialdehyde. L-Aspartate 4-semialdehyde + Orthophosphate + NADP+ <=> 4-Phospho-L-aspartate + NADPH + H+ (R02291, EC 1.2.1.11). Catalysed by aspartate-semialdehyde dehydrogenase: asd (RNZ41_07525).
3) L-Aspartate 4-semialdehyde <=> (2S,4S)-4-Hydroxy-2,3,4,5-tetrahydrodipicolinate. L-Aspartate 4-semialdehyde + Pyruvate <=> (2S,4S)-4-Hydroxy-2,3,4,5-tetrahydrodipicolinate + H2O (R10147, EC 4.3.3.7). Catalysed by 4-hydroxy-tetrahydrodipicolinate synthase: dapA (RNZ41_09030).
4) (2S,4S)-4-Hydroxy-2,3,4,5-tetrahydrodipicolinate <=> 2,3,4,5-Tetrahydrodipicolinate. 2,3,4,5-Tetrahydrodipicolinate + NAD+ + H2O <=> (2S,4S)-4-Hydroxy-2,3,4,5-tetrahydrodipicolinate + NADH + H+ (R04198, EC 1.17.1.8). Catalysed by 4-hydroxy-tetrahydrodipicolinate reductase: dapB (RNZ41_00110). Alternatively: 2,3,4,5-Tetrahydrodipicolinate + NADP+ + H2O <=> (2S,4S)-4-Hydroxy-2,3,4,5-tetrahydrodipicolinate + NADPH + H+ (R04199, EC 1.17.1.8). Catalysed by 4-hydroxy-tetrahydrodipicolinate reductase: dapB.
5) 2,3,4,5-Tetrahydrodipicolinate <=> LL-2,6-Diaminoheptanedioate. Reaction R07613.
6) LL-2,6-Diaminoheptanedioate <=> meso-2,6-Diaminoheptanedioate (R02735, EC 5.1.1.7). Catalysed by diaminopimelate epimerase: dapF (RNZ41_02935).
7) meso-2,6-Diaminoheptanedioate <=> L-Lysine. meso-2,6-Diaminoheptanedioate <=> L-Lysine + CO2 (R00451, EC 4.1.1.20). Catalysed by diaminopimelate decarboxylase: lysA (RNZ41_02930).

Reaction sequence 13 (genes listed for only part of it)
1) Ammonia <=> L-Glutamine. ATP + L-Glutamate + Ammonia <=> ADP + Orthophosphate + L-Glutamine (R00253, EC 6.3.1.2). Catalysed by glutamine synthetase: glnA (RNZ41_06495).
2) L-Glutamine <=> Carbamoyl phosphate. 2 ATP + L-Glutamine + HCO3- + H2O <=> 2 ADP + Orthophosphate + L-Glutamate + Carbamoyl phosphate (R00575, EC 6.3.5.5). Catalysed by carbamoyl-phosphate synthase large subunit: carB (RNZ41_08975); carbamoyl-phosphate synthase small subunit: carA (RNZ41_08965).
3) Carbamoyl phosphate <=> L-Citrulline. Carbamoyl phosphate + L-Ornithine <=> Orthophosphate + L-Citrulline (R01398, EC 2.1.3.3). Catalysed by ornithine carbamoyltransferase: argF (RNZ41_03760).
4) L-Citrulline <=> N-(L-Arginino)succinate. ATP + L-Citrulline + L-Aspartate <=> AMP + Diphosphate + N-(L-Arginino)succinate (R01954, EC 6.3.4.5). Catalysed by argininosuccinate synthase: argG (RNZ41_08990).
5) N-(L-Arginino)succinate <=> L-Arginine. N-(L-Arginino)succinate <=> Fumarate + L-Arginine (R01086, EC 4.3.2.1). Catalysed by argininosuccinate lyase: argH (RNZ41_00690).
6) L-Arginine <=> CO2 + Ammonia. Reaction R13308.

Further reactions
3-Oxo-OPC8-CoA <=> OPC6-CoA. OPC6-CoA + Acetyl-CoA <=> CoA + 3-Oxo-OPC8-CoA (R07891, EC 2.3.1.16). Catalysed by acetyl-CoA acyltransferase: fadA (RNZ41_02195).
3-Oxo-OPC6-CoA <=> OPC4-CoA. OPC4-CoA + Acetyl-CoA <=> CoA + 3-Oxo-OPC6-CoA (R07895, EC 2.3.1.16). Catalysed by acetyl-CoA acyltransferase: fadA.
3-Oxo-OPC4-CoA <=> (+)-7-Isojasmonic acid CoA. (+)-7-Isojasmonic acid CoA + Acetyl-CoA <=> CoA + 3-Oxo-OPC4-CoA (R07899, EC 2.3.1.16). Catalysed by acetyl-CoA acyltransferase: fadA.
Acetyl-CoA <=> Acetoacetyl-CoA. 2 Acetyl-CoA <=> CoA + Acetoacetyl-CoA (R00238, EC 2.3.1.16, 2.3.1.9). Catalysed by acetyl-CoA C-acetyltransferase: RNZ41_04690; acetyl-CoA acyltransferase: fadA.
2-Phosphoglycolate <=> Glycolate. 2-Phosphoglycolate + H2O <=> Glycolate + Orthophosphate (R01334, EC 3.1.3.18). Catalysed by phosphoglycolate phosphatase: RNZ41_00140, RNZ41_02260.
Glycine <=> L-Serine. 5,10-Methylenetetrahydrofolate + Glycine + H2O <=> Tetrahydrofolate + L-Serine (R00945, EC 2.1.2.1). Catalysed by glycine hydroxymethyltransferase: glyA (RNZ41_09415).
Glycine <=> Ammonia. Glycine + Tetrahydrofolate + NAD+ <=> 5,10-Methylenetetrahydrofolate + Ammonia + CO2 + NADH + H+ (R01221, EC 1.4.1.27). Catalysed by glycine cleavage system P protein (glycine dehydrogenase): gcvP (RNZ41_03595); dihydrolipoyl dehydrogenase: lpdA (RNZ41_01205); glycine cleavage system T protein (aminomethyltransferase): gcvT (RNZ41_03615); glycine cleavage system H protein: gcvH (RNZ41_03605).
GTP <=> 2,5-Diamino-6-(5-phospho-D-ribosylamino)pyrimidin-4(3H)-one. GTP + 4 H2O <=> Formate + 2,5-Diamino-6-(5-phospho-D-ribosylamino)pyrimidin-4(3H)-one + 2 Orthophosphate (R00425, EC 3.5.4.25). Catalysed by GTP cyclohydrolase II: ribA (RNZ41_02505); 3,4-dihydroxy 2-butanone 4-phosphate synthase / GTP cyclohydrolase II: ribBA (RNZ41_10240).
2,5-Diamino-6-(5-phospho-D-ribosylamino)pyrimidin-4(3H)-one <=> 5-Amino-6-(5'-phosphoribosylamino)uracil. 2,5-Diamino-6-(5-phospho-D-ribosylamino)pyrimidin-4(3H)-one + H2O <=> 5-Amino-6-(5'-phosphoribosylamino)uracil + Ammonia (R03459, EC 3.5.4.26). Catalysed by diaminohydroxyphosphoribosylaminopyrimidine deaminase / 5-amino-6-(5-phosphoribosylamino)uracil reductase: ribD (RNZ41_00030).
5-Amino-6-(5'-phosphoribosylamino)uracil <=> 5-Amino-6-(5'-phospho-D-ribitylamino)uracil. 5-Amino-6-(5'-phospho-D-ribitylamino)uracil + NADP+ <=> 5-Amino-6-(5'-phosphoribosylamino)uracil + NADPH + H+ (R03458, EC 1.1.1.193). Catalysed by diaminohydroxyphosphoribosylaminopyrimidine deaminase / 5-amino-6-(5-phosphoribosylamino)uracil reductase: ribD.
D-Ribulose 5-phosphate <=> L-3,4-Dihydroxybutan-2-one 4-phosphate. D-Ribulose 5-phosphate <=> L-3,4-Dihydroxybutan-2-one 4-phosphate + Formate (R07281, EC 4.1.99.12). Catalysed by 3,4-dihydroxy 2-butanone 4-phosphate synthase / GTP cyclohydrolase II: ribBA.
5-Amino-6-(1-D-ribitylamino)uracil + L-3,4-Dihydroxybutan-2-one 4-phosphate <=> 6,7-Dimethyl-8-(D-ribityl)lumazine. 5-Amino-6-(1-D-ribitylamino)uracil + L-3,4-Dihydroxybutan-2-one 4-phosphate <=> 6,7-Dimethyl-8-(D-ribityl)lumazine + 2 H2O + Orthophosphate (R04457, EC 2.5.1.78). Catalysed by 6,7-dimethyl-8-ribityllumazine synthase: ribE (RNZ41_00820).
1,4-Dihydroxy-2-naphthoate + all-trans-Polyprenyl diphosphate <=> Demethylmenaquinol. all-trans-Polyprenyl diphosphate + 1,4-Dihydroxy-2-naphthoate <=> Demethylmenaquinol + Diphosphate + CO2 (R10757, EC 2.5.1.74). Catalysed by 1,4-dihydroxy-2-naphthoate polyprenyltransferase: menA (RNZ41_09905).
Demethylmenaquinol <=> Menaquinol. Demethylmenaquinol + S-Adenosyl-L-methionine <=> Menaquinol + S-Adenosyl-L-homocysteine (R09736, EC 2.1.1.163). Catalysed by demethylmenaquinone methyltransferase / 2-methoxy-6-polyprenyl-1,4-benzoquinol methylase: ubiE (RNZ41_05535).

The pathway described above: Biosynthesis of secondary metabolites - Moraxella sp. DOX410
KEGG pathway mow01110
Class: Pathway map
